Gut microbiome atlas model msp_0262: D-Glutamine and D-glutamate metabolism
Organism: Ruminococcus callidus (metagenomic species pangenome msp_0262)
3 reactions.
The model file names no subsystems; reactions are grouped by the subsystem or pathway that their identifiers have in BiGG, VMH, KEGG or MetaCyc, so a group may be only a fragment of its pathway.

1. L-Glutamate racemase (rxn00193), EC 5.1.1.3
   L-Glutamate <-> D-Glutamate  (cytosol)

2. UDP-N-acetylmuramoyl-L-alanine:D-glutamate ligase(ADP-forming) (rxn02008), EC 6.3.2.9
   ATP + D-Glutamate + UDP-N-acetylmuramoyl-L-alanine -> ADP + Phosphate + H+ + UDP-N-acetylmuramoyl-L-alanyl-D-glutamate  (cytosol)

3. UDP-N-acetylmuramate:L-alanine ligase (ADP-forming) (rxn02286), EC 6.3.2.8
   ATP + L-Alanine + UDP-MurNAc -> ADP + Phosphate + H+ + UDP-N-acetylmuramoyl-L-alanine  (cytosol)